AGORA2 Blautia wexlerae AGR2146: Plant polysaccharide degradation
Organism: Blautia wexlerae AGR2146
6 reactions and 9 genes.

reaction | equation | compartment | EC | gene rule | PMID
ARABASE3e: arabinotriose arabinosidase | Arabinotriose + 2 H2O → 3 L-arabinose | extracellular space | 3.2.1.55 | G599_RS0112435 or G599_RS0112405 | -
STYSGH: a-galactosidase (stachyose) | H2O + Stachyose ⇌ D-Galactose + Raffinose | cytosol | 3.2.1.22 | G599_RS0114150 or G599_RS0114160 | -
RAFGH: Raffinose galactohydrolase | H2O + Raffinose → D-Galactose + Sucrose | cytosol | 3.2.1.22 | G599_RS0114150 or G599_RS0114160 | -
SUCR: sucrose hydrolyzing enzyme | H2O + Sucrose → D-Fructose + D-glucose | cytosol | 3.2.1.26 | G599_RS0113110 or G599_RS0112060 or G599_RS0116245 | -
RAFH: raffinose hydrolyzing enzyme | H2O + Raffinose → D-Fructose + Melibiose | cytosol | 3.2.1.26 | G599_RS0114005 or G599_RS0114315 | -
GALS3: a-galactosidase (melibiose) | H2O + Melibiose → D-Galactose + D-glucose | cytosol | 3.2.1.22 | G599_RS0114160 or G599_RS0114150 | -